Model Exported from COBRA Toolbox (davissineath/oncovirus-hpv): EICOSANOID METABOLISM (part 2 of 2)
Organism: an organism or community that the file does not name
238 reactions and 72 genes.
The model file names no subsystems; reactions are grouped by the subsystem or pathway that their identifiers have in BiGG, VMH, KEGG or MetaCyc, so a group may be only a fragment of its pathway.

125. RE3494 (RE3494C)
   leukotriene C5 + H2O <-> leukotriene D5 + L-glutamate(1-)  (cytoplasm)

126. RE3493 (RE3493C)
   5-hydroperoxy-EPA + L-ascorbate <-> 5-HEPE + dehydroascorbide(1-) + H2O  (cytoplasm)

127. RE3490 (RE3490C)
   15(S)-hydroperoxy-EPE + L-ascorbate <-> 15(S)-HEPE + dehydroascorbide(1-) + H2O  (cytoplasm)

128. RE3570 (RE3570C)
   15-hydroperoxyeicosa-8Z,11Z,13E-trienoate + L-ascorbate <-> 15-hydroxy-(8Z,11Z,13E)-eicosatrienoate + dehydroascorbide(1-) + H2O  (cytoplasm)

129. RE3485 (RE3485N)
   all-cis-5,8,11,14,17-icosapentaenoate + dioxygen -> 5-hydroperoxy-EPA  (nucleus)
   Genes: HGNC:435

130. RE3488 (RE3488C)
   dioxygen + all-cis-5,8,11,14,17-icosapentaenoate -> 15(R)-hydroperoxy-EPE  (cytoplasm)

131. RE3488 (RE3488N)
   all-cis-5,8,11,14,17-icosapentaenoate + dioxygen -> 15(R)-hydroperoxy-EPE  (nucleus)
   Genes: HGNC:9604 or HGNC:9605

132. RE3488 (RE3488R)
   all-cis-5,8,11,14,17-icosapentaenoate + dioxygen -> 15(R)-hydroperoxy-EPE  (endoplasmic reticulum)
   Genes: HGNC:9604 or HGNC:9605

133. RE3488 (RE3488X)
   all-cis-5,8,11,14,17-icosapentaenoate + dioxygen -> 15(R)-hydroperoxy-EPE  (peroxisome)
   Genes: HGNC:9605

134. RE3496 (RE3496C)
   PGH3 + H+ <-> prostaglandin E3  (cytoplasm)

135. RE3496 (RE3496N)
   PGH3 + H+ <-> prostaglandin E3  (nucleus)
   Genes: HGNC:16049

136. RE3498 (RE3498N)
   15(R)-HEPE + dioxygen -> 5(S),6(S)-epoxy-15(R)-HEPE + H2O  (nucleus)
   Genes: HGNC:435

137. RE3498 (RE3498R)
   15(R)-HEPE + dioxygen -> 5(S),6(S)-epoxy-15(R)-HEPE + H2O  (endoplasmic reticulum)

138. RE3500 (RE3500R)
   5(S),6(S)-epoxy-15(R)-HEPE + H2O <-> 15-epi-lipoxin B5  (endoplasmic reticulum)
   Genes: HGNC:3401

139. RE3500 (RE3500C)
   5(S),6(S)-epoxy-15(R)-HEPE + H2O <-> 15-epi-lipoxin B5  (cytoplasm)
   Genes: HGNC:3402

140. RE3500 (RE3500X)
   5(S),6(S)-epoxy-15(R)-HEPE + H2O <-> 15-epi-lipoxin B5  (peroxisome)
   Genes: HGNC:3402

141. RE3503 (RE3503C)
   18R-HEPE + dioxygen -> 5,6-epoxy,18R-HEPE + H2O  (cytoplasm)

142. RE3499 (RE3499C)
   5,6-epoxy,18R-HEPE + H2O <-> 5,12,18R-TriHEPE  (cytoplasm)

143. RE3503 (RE3503N)
   18R-HEPE + dioxygen -> 5,6-epoxy,18R-HEPE + H2O  (nucleus)
   Genes: HGNC:435

144. RE3532 (RE3532C)
   9-deoxy-delta12-PGD2 + glutathionate(1-) <-> S-(9-deoxy-delta12-PGD2)-glutathione  (cytoplasm)

145. RE3532 (RE3532M)
   9-deoxy-delta12-PGD2 + glutathionate(1-) <-> S-(9-deoxy-delta12-PGD2)-glutathione  (mitochondrion)
   Genes: HGNC:16906 or HGNC:4643 or HGNC:7061

146. RE3533 (RE3533C)
   prostaglandin J2 + glutathionate(1-) <-> S-(PGJ2)-glutathione  (cytoplasm)

147. RE3533 (RE3533M)
   prostaglandin J2 + glutathionate(1-) <-> S-(PGJ2)-glutathione  (mitochondrion)
   Genes: HGNC:16906 or HGNC:4643 or HGNC:7061

148. RE3534 (RE3534C)
   delta12-Prostaglandin J2 + glutathionate(1-) <-> S-(9-deoxy-delta9,12-PGD2)-glutathione  (cytoplasm)

149. RE3554 (RE3554C)
   prostaglandin A2 + glutathionate(1-) <-> S-(PGA2)-glutathione + H+  (cytoplasm)

150. RE3554 (RE3554R)
   prostaglandin A2 + glutathionate(1-) <-> S-(PGA2)-glutathione + H+  (endoplasmic reticulum)
   Genes: HGNC:7061 or HGNC:7063 or HGNC:7064

151. RE3557 (RE3557M)
   prostaglandin A1(1-) + glutathionate(1-) <-> S-(PGA1)-glutathione  (mitochondrion)
   Genes: HGNC:16906 or HGNC:4643 or HGNC:7061

152. RE3557 (RE3557R)
   prostaglandin A1(1-) + glutathionate(1-) <-> S-(PGA1)-glutathione  (endoplasmic reticulum)
   Genes: HGNC:7061 or HGNC:7063 or HGNC:7064

153. RE3566 (RE3566C)
   prostaglandin A2 <-> prostaglandin C2 + H+  (cytoplasm)

154. RE3571 (RE3571C)
   all-cis-icosa-8,11,14-trienoate + 2 dioxygen -> prostaglandin G1  (cytoplasm)

155. RE3571 (RE3571R)
   all-cis-icosa-8,11,14-trienoate + 2 dioxygen -> prostaglandin G1  (endoplasmic reticulum)
   Genes: HGNC:9604 or HGNC:9605

156. RE3583 (RE3583X)
   16E-18-oxo-18-CoA-dinor-LTE4 + H2O <-> 16(S)-hydroxy-18-oxo-18-CoA-LTE4  (peroxisome)
   Genes: HGNC:3247

157. RE3573 (RE3573X)
   16,18-oxo-18-CoA-dinor-LTE4 + H+ + NADH(2-) <-> 16(S)-hydroxy-18-oxo-18-CoA-LTE4 + NAD(1-)  (peroxisome)
   Genes: HGNC:3247 or HGNC:5213

158. RE3010 (RE3010X)
   leukotriene B4(1-) + NAD(1-) <-> 12-dehydro-leukotriene B4 + H+ + NADH(2-)  (peroxisome)
   Genes: HGNC:16985

159. RE1818 (RE1818X)
   12-dehydro-leukotriene B4 + glutathionate(1-) <-> 12-oxo-c-LTB3  (peroxisome)
   Genes: HGNC:16906

160. RE1819 (RE1819X)
   12-oxo-c-LTB3 + H+ + NADPH(4-) <-> 10,11-dihydro-12R-hydroxy-leukotriene C4 + NADP(3-)  (peroxisome)
   Genes: HGNC:16985

161. RE3307 (RE3307X)
   6E-12-epi-leukotriene B4 + NADP(3-) <-> 5-oxo-6E-12-epi-leukotriene B4 + H+ + NADPH(4-)  (peroxisome)
   Genes: HGNC:16985

162. RE3308 (RE3308X)
   5-oxo-6E-12-epi-leukotriene B4 + H+ + NADPH(4-) <-> 6,7-dihydro-5-oxo-12-epi-leukotriene B + NADP(3-)  (peroxisome)

163. RE3335 (RE3335X)
   6,7-dihydro-5-oxo-12-epi-leukotriene B + ATP(4-) + coenzyme A(4-) <-> 5-oxo-12(R)-hydroxy-eicosa-8E,10E,14Z-trienoyl-CoA + AMP(2-) + diphosphate(3-)  (peroxisome)
   Genes: HGNC:10996 or HGNC:16496 or HGNC:16526 or HGNC:3569 or HGNC:3570 or HGNC:3571

164. RE3334 (RE3334X)
   5-oxo-12(R)-hydroxy-eicosa-8E,10E,14Z-trienoyl-CoA + dioxygen -> 5-oxo-12(R)-hydroxy-eicosa-2E,8E,10E,14Z-tetraenoyl-CoA + hydrogen peroxide  (peroxisome)
   Genes: HGNC:119 or HGNC:120 or HGNC:121

165. RE3337 (RE3337X)
   5-oxo-12(R)-hydroxy-eicosa-2E,8E,10E,14Z-tetraenoyl-CoA + H2O <-> 3(S),12(R)-dihydroxy-5-oxo-eicosa-8E,10E,14Z-trienoyl-CoA  (peroxisome)
   Genes: HGNC:3247

166. RE3338 (RE3338X)
   3(S),12(R)-dihydroxy-5-oxo-eicosa-8E,10E,14Z-trienoyl-CoA + NAD(1-) <-> 3,5-dioxo-12(R)-hydroxy-eicosa-8E,10E,14Z-trienoyl-CoA + H+ + NADH(2-)  (peroxisome)
   Genes: HGNC:3247 or HGNC:5213

167. RE3336 (RE3336X)
   3,5-dioxo-12(R)-hydroxy-eicosa-8E,10E,14Z-trienoyl-CoA + coenzyme A(4-) <-> 3-oxo-10(R)-hydroxy-octadeca-6E,8E,12Z-trienoyl-CoA + acetyl-CoA(4-)  (peroxisome)
   Genes: HGNC:82

168. RE3339 (RE3339X)
   3-oxo-10(R)-hydroxy-octadeca-6E,8E,12Z-trienoyl-CoA + H2O <-> 3-oxo-10(R)-hydroxy-octadeca-6E,8E,12Z-trienoate + coenzyme A(4-) + H+  (peroxisome)
   Genes: HGNC:15919 or HGNC:19748 or HGNC:932

169. RE3342 (RE3342X)
   3,5-dioxo-12(S)-hydroxy-eicosa-8E,10E,14Z-trienoyl-CoA + coenzyme A(4-) <-> 3-oxo-10(S)-hydroxy-octadeca-6E,8E,12Z-trienoyl-CoA + acetyl-CoA(4-)  (peroxisome)
   Genes: HGNC:82

170. RE3343 (RE3343X)
   3-oxo-10(S)-hydroxy-octadeca-6E,8E,12Z-trienoyl-CoA + H2O <-> 3-oxo-10(S)-hydroxy-octadeca-6E,8E,12Z-trienoate + coenzyme A(4-) + H+  (peroxisome)
   Genes: HGNC:15919 or HGNC:19748 or HGNC:932

171. RE3345 (RE3345X)
   6,7-dihydro-5-oxo-12-epi-leukotriene B + ATP(4-) + coenzyme A(4-) <-> 5-oxo-12(S)-hydroxy-eicosa-8E,10E,14Z-trienoyl-CoA + AMP(2-) + diphosphate(3-)  (peroxisome)
   Genes: HGNC:10996 or HGNC:16496 or HGNC:16526 or HGNC:3569 or HGNC:3570 or HGNC:3571

172. RE3341 (RE3341X)
   5-oxo-12(S)-hydroxy-eicosa-8E,10E,14Z-trienoyl-CoA + dioxygen -> 5-oxo-12(S)-hydroxy-eicosa-2E,8E,10E,14Z-tetraenoyl-CoA + hydrogen peroxide  (peroxisome)
   Genes: HGNC:119 or HGNC:120 or HGNC:121

173. RE3344 (RE3344X)
   5-oxo-12(S)-hydroxy-eicosa-2E,8E,10E,14Z-tetraenoyl-CoA + H2O <-> 3(S),12(S)-dihydroxy-5-oxo-eicosa-8E,10E,14Z-trienoyl-CoA  (peroxisome)
   Genes: HGNC:3247

174. RE3340 (RE3340X)
   3(S),12(S)-dihydroxy-5-oxo-eicosa-8E,10E,14Z-trienoyl-CoA + NAD(1-) <-> 3,5-dioxo-12(S)-hydroxy-eicosa-8E,10E,14Z-trienoyl-CoA + H+ + NADH(2-)  (peroxisome)
   Genes: HGNC:3247 or HGNC:5213

175. RE3430 (RE3430X)
   12-dehydro-leukotriene B4 + H+ + NADH(2-) <-> 10,11-dihydro-12-oxo-LTB4 + NAD(1-)  (peroxisome)

176. RE3432 (RE3432X)
   10,11-dihydro-12-oxo-LTB4 + H+ + NADPH(4-) <-> 10,11-dihydro-12-epi-leukotriene B4 + NADP(3-)  (peroxisome)
   Genes: HGNC:16985

177. RE3446 (RE3446X)
   10,11-dihydro-12-epi-leukotriene B4 + ATP(4-) + coenzyme A(4-) <-> 10,11-dihydro-LTB4-CoA + AMP(2-) + diphosphate(3-)  (peroxisome)
   Genes: HGNC:10996 or HGNC:16496 or HGNC:16526 or HGNC:3569 or HGNC:3570 or HGNC:3571

178. RE3445 (RE3445X)
   10,11-dihydro-LTB4-CoA + dioxygen -> 5(S),12(R)-dihydroxy-eicosa-2,8-trans-6,14-cis-tetraenoyl-CoA + hydrogen peroxide  (peroxisome)
   Genes: HGNC:119 or HGNC:120 or HGNC:121

179. RE3447 (RE3447X)
   5(S),12(R)-dihydroxy-eicosa-2,8-trans-6,14-cis-tetraenoyl-CoA + H2O <-> 3(S),5(S),12(R)-trihydroxy-eicosa-8-trans-6,14-cis-trienoyl-CoA  (peroxisome)
   Genes: HGNC:3247

180. RE3448 (RE3448X)
   3(S),5(S),12(R)-trihydroxy-eicosa-8-trans-6,14-cis-trienoyl-CoA + NAD(1-) <-> 3-oxo-5(S),12(R)-dihydroxy-eicosa-8-trans-6,14-cis-trienoyl-CoA + H+ + NADH(2-)  (peroxisome)
   Genes: HGNC:3247 or HGNC:5213

181. RE3443 (RE3443X)
   3-oxo-5(S),12(R)-dihydroxy-eicosa-8-trans-6,14-cis-trienoyl-CoA + coenzyme A(4-) <-> 3(S),10(R)-OH-octadeca-6-trans-4,12-cis-trienoyl-CoA + acetyl-CoA(4-)  (peroxisome)
   Genes: HGNC:82

182. RE3444 (RE3444X)
   3(S),10(R)-OH-octadeca-6-trans-4,12-cis-trienoyl-CoA + H2O <-> 3(S),10(R)-OH-octadeca-6-trans-4,12-cis-trienoate + coenzyme A(4-) + H+  (peroxisome)
   Genes: HGNC:15919 or HGNC:19748 or HGNC:932

183. RE3559 (RE3559X)
   18,20-dioxo-20-CoA-leukotriene B4 + coenzyme A(4-) <-> 18-CoA-18-oxo-dinorleukotriene B4 + acetyl-CoA(4-)  (peroxisome)
   Genes: HGNC:82

184. RE3560 (RE3560X)
   18-CoA-18-oxo-dinorleukotriene B4 + H2O <-> omega-carboxy-trinor-leukotriene B4 + coenzyme A(4-) + H+  (peroxisome)
   Genes: HGNC:15919 or HGNC:19748 or HGNC:932

185. RE3562 (RE3562X)
   20-hydroxy-20-oxoleukotriene B4(2-) + ATP(4-) + coenzyme A(4-) <-> 20-CoA-20-oxo-leukotriene B4 + AMP(2-) + diphosphate(3-)  (peroxisome)
   Genes: HGNC:10996 or HGNC:16496 or HGNC:16526 or HGNC:3569 or HGNC:3570 or HGNC:3571

186. RE3561 (RE3561X)
   20-CoA-20-oxo-leukotriene B4 + dioxygen -> 18E-20-oxo-20-CoA-LTB4 + hydrogen peroxide  (peroxisome)
   Genes: HGNC:119 or HGNC:120 or HGNC:121

187. RE3563 (RE3563X)
   18E-20-oxo-20-CoA-LTB4 + H2O <-> 20-CoA-20-oxo-18R-hydroxyleucotriene B4  (peroxisome)
   Genes: HGNC:3247

188. RE3564 (RE3564X)
   20-CoA-20-oxo-18R-hydroxyleucotriene B4 + NAD(1-) <-> 18,20-dioxo-20-CoA-leukotriene B4 + H+ + NADH(2-)  (peroxisome)
   Genes: HGNC:3247 or HGNC:5213

189. RE3551 (RE3551X)
   20-hydroxy-leukotriene E4(1-) + NAD(1-) <-> 20-oxo-leukotriene E4 + H+ + NADH(2-)  (peroxisome)

190. RE3552 (RE3552X)
   20-oxo-leukotriene E4 + H2O + NAD(1-) <-> 20-COOH-leukotriene E4 + 2 H+ + NADH(2-)  (peroxisome)

191. RE3577 (RE3577X)
   20-COOH-leukotriene E4 + ATP(4-) + coenzyme A(4-) <-> CoA-20-COOH-LTE4 + AMP(2-) + diphosphate(3-)  (peroxisome)
   Genes: HGNC:10996 or HGNC:16496 or HGNC:16526 or HGNC:3569 or HGNC:3570 or HGNC:3571

192. RE3576 (RE3576X)
   CoA-20-COOH-LTE4 + dioxygen -> 18E-20-oxo-20-CoA-LTE4 + hydrogen peroxide  (peroxisome)
   Genes: HGNC:119 or HGNC:120 or HGNC:121

193. RE3578 (RE3578X)
   18E-20-oxo-20-CoA-LTE4 + H2O <-> 18(R)-hydroxy-20-oxo-20-CoA-LTE4  (peroxisome)
   Genes: HGNC:3247

194. RE3572 (RE3572X)
   CoA-20-COOH-18-oxo-LTE4 + H+ + NADH(2-) <-> 18(R)-hydroxy-20-oxo-20-CoA-LTE4 + NAD(1-)  (peroxisome)
   Genes: HGNC:3247 or HGNC:5213

195. RE3574 (RE3574X)
   CoA-omega-COOH-dinor-LTE4 + H2O <-> 18-carboxy-dinor-LTE4 + coenzyme A(4-) + H+  (peroxisome)
   Genes: HGNC:15919 or HGNC:19748 or HGNC:932

196. RE3575 (RE3575X)
   CoA-20-COOH-18-oxo-LTE4 + coenzyme A(4-) <-> CoA-omega-COOH-dinor-LTE4 + acetyl-CoA(4-)  (peroxisome)
   Genes: HGNC:82

197. RE3580 (RE3580X)
   CoA-omega-COOH-dinor-LTE4 + dioxygen -> CoA-18-COOH-16E-dinor-LTE5 + hydrogen peroxide  (peroxisome)
   Genes: HGNC:119 or HGNC:120 or HGNC:121

198. RE3581 (RE3581X)
   CoA-18-COOH-16E-dinor-LTE5 + H+ + NADPH(4-) <-> CoA-18-COOH-15E-dinor-LTE4 + NADP(3-)  (peroxisome)
   Genes: HGNC:2754

199. RE3502 (RE3502X)
   5-HEPE + NADP(3-) <-> 5-oxo-EPE + H+ + NADPH(4-)  (peroxisome)
   Genes: HGNC:16985

200. RE3550 (RE3550X)
   H+ + leukotriene E4(1-) + NADPH(4-) + dioxygen -> 20-hydroxy-leukotriene E4(1-) + H2O + NADP(3-)  (peroxisome)

201. RE3596 (RE3596X)
   12-oxo-20-carboxy-leukotriene B4 + H+ + NADPH(4-) <-> 12-oxo-10,11-dihydro-20-COOH-LTB4 + NADP(3-)  (peroxisome)
   Genes: HGNC:16985

202. RE3597 (RE3597X)
   20-hydroxy-20-oxoleukotriene B4(2-) + H+ + NADPH(4-) <-> 20-COOH-10,11-dihydro-LTB4 + NADP(3-)  (peroxisome)
   Genes: HGNC:16985

203. RE3586 (RE3586X)
   13E-tetranor-16-oxo-16-CoA-LTE4 + H2O <-> 13E-tetranor-16-carboxy-LTE4 + coenzyme A(4-) + H+  (peroxisome)
   Genes: HGNC:15919 or HGNC:19748 or HGNC:932

204. RE1818 (RE1818M)
   12-dehydro-leukotriene B4 + glutathionate(1-) <-> 12-oxo-c-LTB3  (mitochondrion)
   Genes: HGNC:16906 or HGNC:4643 or HGNC:7061

205. RE1819 (RE1819M)
   12-oxo-c-LTB3 + H+ + NADPH(4-) <-> 10,11-dihydro-12R-hydroxy-leukotriene C4 + NADP(3-)  (mitochondrion)
   Genes: HGNC:16985

206. RE3307 (RE3307M)
   6E-12-epi-leukotriene B4 + NADP(3-) <-> 5-oxo-6E-12-epi-leukotriene B4 + H+ + NADPH(4-)  (mitochondrion)
   Genes: HGNC:16985

207. RE3308 (RE3308M)
   5-oxo-6E-12-epi-leukotriene B4 + H+ + NADPH(4-) <-> 6,7-dihydro-5-oxo-12-epi-leukotriene B + NADP(3-)  (mitochondrion)

208. RE3335 (RE3335M)
   6,7-dihydro-5-oxo-12-epi-leukotriene B + ATP(4-) + coenzyme A(4-) <-> 5-oxo-12(R)-hydroxy-eicosa-8E,10E,14Z-trienoyl-CoA + AMP(2-) + diphosphate(3-)  (mitochondrion)
   Genes: HGNC:16496 or HGNC:16526 or HGNC:3569 or HGNC:3570 or HGNC:3571

209. RE3334 (RE3334M)
   5-oxo-12(R)-hydroxy-eicosa-8E,10E,14Z-trienoyl-CoA + dioxygen -> 5-oxo-12(R)-hydroxy-eicosa-2E,8E,10E,14Z-tetraenoyl-CoA + hydrogen peroxide  (mitochondrion)

210. RE3337 (RE3337M)
   5-oxo-12(R)-hydroxy-eicosa-2E,8E,10E,14Z-tetraenoyl-CoA + H2O <-> 3(S),12(R)-dihydroxy-5-oxo-eicosa-8E,10E,14Z-trienoyl-CoA  (mitochondrion)
   Genes: HGNC:3151 or HGNC:3247 or HGNC:4801 or HGNC:4803

211. RE3338 (RE3338M)
   3(S),12(R)-dihydroxy-5-oxo-eicosa-8E,10E,14Z-trienoyl-CoA + NAD(1-) <-> 3,5-dioxo-12(R)-hydroxy-eicosa-8E,10E,14Z-trienoyl-CoA + H+ + NADH(2-)  (mitochondrion)
   Genes: HGNC:3247 or HGNC:4799 or HGNC:4800 or HGNC:5213

212. RE3336 (RE3336M)
   3,5-dioxo-12(R)-hydroxy-eicosa-8E,10E,14Z-trienoyl-CoA + coenzyme A(4-) <-> 3-oxo-10(R)-hydroxy-octadeca-6E,8E,12Z-trienoyl-CoA + acetyl-CoA(4-)  (mitochondrion)
   Genes: HGNC:4801 or HGNC:4803 or HGNC:83

213. RE3339 (RE3339M)
   3-oxo-10(R)-hydroxy-octadeca-6E,8E,12Z-trienoyl-CoA + H2O <-> 3-oxo-10(R)-hydroxy-octadeca-6E,8E,12Z-trienoate + coenzyme A(4-) + H+  (mitochondrion)
   Genes: HGNC:18431 or HGNC:24157

214. RE3342 (RE3342M)
   3,5-dioxo-12(S)-hydroxy-eicosa-8E,10E,14Z-trienoyl-CoA + coenzyme A(4-) <-> 3-oxo-10(S)-hydroxy-octadeca-6E,8E,12Z-trienoyl-CoA + acetyl-CoA(4-)  (mitochondrion)
   Genes: HGNC:4801 or HGNC:4803 or HGNC:83

215. RE3343 (RE3343M)
   3-oxo-10(S)-hydroxy-octadeca-6E,8E,12Z-trienoyl-CoA + H2O <-> 3-oxo-10(S)-hydroxy-octadeca-6E,8E,12Z-trienoate + coenzyme A(4-) + H+  (mitochondrion)
   Genes: HGNC:18431 or HGNC:24157

216. RE3345 (RE3345M)
   6,7-dihydro-5-oxo-12-epi-leukotriene B + ATP(4-) + coenzyme A(4-) <-> 5-oxo-12(S)-hydroxy-eicosa-8E,10E,14Z-trienoyl-CoA + AMP(2-) + diphosphate(3-)  (mitochondrion)
   Genes: HGNC:16496 or HGNC:16526 or HGNC:3569 or HGNC:3570 or HGNC:3571

217. RE3341 (RE3341M)
   5-oxo-12(S)-hydroxy-eicosa-8E,10E,14Z-trienoyl-CoA + dioxygen -> 5-oxo-12(S)-hydroxy-eicosa-2E,8E,10E,14Z-tetraenoyl-CoA + hydrogen peroxide  (mitochondrion)

218. RE3344 (RE3344M)
   5-oxo-12(S)-hydroxy-eicosa-2E,8E,10E,14Z-tetraenoyl-CoA + H2O <-> 3(S),12(S)-dihydroxy-5-oxo-eicosa-8E,10E,14Z-trienoyl-CoA  (mitochondrion)
   Genes: HGNC:3151 or HGNC:3247 or HGNC:4801 or HGNC:4803

219. RE3340 (RE3340M)
   3(S),12(S)-dihydroxy-5-oxo-eicosa-8E,10E,14Z-trienoyl-CoA + NAD(1-) <-> 3,5-dioxo-12(S)-hydroxy-eicosa-8E,10E,14Z-trienoyl-CoA + H+ + NADH(2-)  (mitochondrion)
   Genes: HGNC:3247 or HGNC:4799 or HGNC:4800 or HGNC:5213

220. RE3010 (RE3010M)
   leukotriene B4(1-) + NAD(1-) <-> 12-dehydro-leukotriene B4 + H+ + NADH(2-)  (mitochondrion)
   Genes: HGNC:16985

221. RE3430 (RE3430M)
   12-dehydro-leukotriene B4 + H+ + NADH(2-) <-> 10,11-dihydro-12-oxo-LTB4 + NAD(1-)  (mitochondrion)

222. RE3432 (RE3432M)
   10,11-dihydro-12-oxo-LTB4 + H+ + NADPH(4-) <-> 10,11-dihydro-12-epi-leukotriene B4 + NADP(3-)  (mitochondrion)
   Genes: HGNC:16985

223. RE3446 (RE3446M)
   10,11-dihydro-12-epi-leukotriene B4 + ATP(4-) + coenzyme A(4-) <-> 10,11-dihydro-LTB4-CoA + AMP(2-) + diphosphate(3-)  (mitochondrion)
   Genes: HGNC:16496 or HGNC:16526 or HGNC:3569 or HGNC:3570 or HGNC:3571

224. RE3445 (RE3445M)
   10,11-dihydro-LTB4-CoA + dioxygen -> 5(S),12(R)-dihydroxy-eicosa-2,8-trans-6,14-cis-tetraenoyl-CoA + hydrogen peroxide  (mitochondrion)

225. RE3447 (RE3447M)
   5(S),12(R)-dihydroxy-eicosa-2,8-trans-6,14-cis-tetraenoyl-CoA + H2O <-> 3(S),5(S),12(R)-trihydroxy-eicosa-8-trans-6,14-cis-trienoyl-CoA  (mitochondrion)
   Genes: HGNC:3151 or HGNC:3247 or HGNC:4801 or HGNC:4803

226. RE3448 (RE3448M)
   3(S),5(S),12(R)-trihydroxy-eicosa-8-trans-6,14-cis-trienoyl-CoA + NAD(1-) <-> 3-oxo-5(S),12(R)-dihydroxy-eicosa-8-trans-6,14-cis-trienoyl-CoA + H+ + NADH(2-)  (mitochondrion)
   Genes: HGNC:3247 or HGNC:4799 or HGNC:4800 or HGNC:5213

227. RE3443 (RE3443M)
   3-oxo-5(S),12(R)-dihydroxy-eicosa-8-trans-6,14-cis-trienoyl-CoA + coenzyme A(4-) <-> 3(S),10(R)-OH-octadeca-6-trans-4,12-cis-trienoyl-CoA + acetyl-CoA(4-)  (mitochondrion)
   Genes: HGNC:4801 or HGNC:4803 or HGNC:83

228. RE3444 (RE3444M)
   3(S),10(R)-OH-octadeca-6-trans-4,12-cis-trienoyl-CoA + H2O <-> 3(S),10(R)-OH-octadeca-6-trans-4,12-cis-trienoate + coenzyme A(4-) + H+  (mitochondrion)
   Genes: HGNC:18431 or HGNC:24157

229. RE3559 (RE3559M)
   18,20-dioxo-20-CoA-leukotriene B4 + coenzyme A(4-) <-> 18-CoA-18-oxo-dinorleukotriene B4 + acetyl-CoA(4-)  (mitochondrion)
   Genes: HGNC:4801 or HGNC:4803 or HGNC:83

230. RE3560 (RE3560M)
   18-CoA-18-oxo-dinorleukotriene B4 + H2O <-> omega-carboxy-trinor-leukotriene B4 + coenzyme A(4-) + H+  (mitochondrion)
   Genes: HGNC:18431 or HGNC:24157

231. RE3562 (RE3562M)
   20-hydroxy-20-oxoleukotriene B4(2-) + ATP(4-) + coenzyme A(4-) <-> 20-CoA-20-oxo-leukotriene B4 + AMP(2-) + diphosphate(3-)  (mitochondrion)
   Genes: HGNC:16496 or HGNC:16526 or HGNC:3569 or HGNC:3570 or HGNC:3571

232. RE3561 (RE3561M)
   20-CoA-20-oxo-leukotriene B4 + dioxygen -> 18E-20-oxo-20-CoA-LTB4 + hydrogen peroxide  (mitochondrion)

233. RE3563 (RE3563M)
   18E-20-oxo-20-CoA-LTB4 + H2O <-> 20-CoA-20-oxo-18R-hydroxyleucotriene B4  (mitochondrion)
   Genes: HGNC:3151 or HGNC:3247 or HGNC:4801 or HGNC:4803

234. RE3564 (RE3564M)
   20-CoA-20-oxo-18R-hydroxyleucotriene B4 + NAD(1-) <-> 18,20-dioxo-20-CoA-leukotriene B4 + H+ + NADH(2-)  (mitochondrion)
   Genes: HGNC:3247 or HGNC:4799 or HGNC:4800 or HGNC:5213

235. RE3011 (RE3011M)
   20-hydroxy-leukotriene B4(1-) + NAD(1-) <-> 20-oxoleukotriene B4 + H+ + NADH(2-)  (mitochondrion)
   Genes: HGNC:16354

236. RE3012 (RE3012M)
   20-oxoleukotriene B4 + H2O + NAD(1-) <-> 20-hydroxy-20-oxoleukotriene B4(2-) + 2 H+ + NADH(2-)  (mitochondrion)
   Genes: HGNC:404 or HGNC:407 or HGNC:877

237. RE3597 (RE3597M)
   20-hydroxy-20-oxoleukotriene B4(2-) + H+ + NADPH(4-) <-> 20-COOH-10,11-dihydro-LTB4 + NADP(3-)  (mitochondrion)
   Genes: HGNC:16985

238. RE3596 (RE3596M)
   12-oxo-20-carboxy-leukotriene B4 + H+ + NADPH(4-) <-> 12-oxo-10,11-dihydro-20-COOH-LTB4 + NADP(3-)  (mitochondrion)
   Genes: HGNC:16985